output_orthofinder_from_ec042 (PaulineGHG/aucomana): L-glutamine biosynthesis III
Organism: an organism or community that the file does not name
5 reactions and 6 genes.

1. phosphoenolpyruvate carboxylase (PEPCARBOX-RXN)
   phosphoenolpyruvate + hydrogencarbonate → phosphate + oxaloacetate  (cytosol)
   Genes: UTI89_C4547

2. citrate synthase (CITSYN-RXN)
   acetyl-CoA + H2O + oxaloacetate → citrate + CoA + H+  (cytosol)
   Genes: UTI89_C0715

3. aconitate hydratase 1 (citrate hydro-lyase 1) (ACONITATEDEHYDR-RXN)
   citrate ⇌ cis-aconitate + H2O  (cytosol)
   Genes: (UTI89_C0769) or (UTI89_C1547) or (UTI89_C0131)

4. cis-aconitate hydratase (ACONITATEHYDR-RXN)
   cis-aconitate + H2O ⇌ D-threo-isocitrate  (cytosol)
   Genes: (UTI89_C0769) or (UTI89_C1547) or (UTI89_C0131)

5. isocitrate dehydrogenase [NADP] (ISOCITDEH-RXN)
   D-threo-isocitrate + NADP+ ⇌ 2-oxoglutarate + CO2 + NADPH  (cytosol)
   Genes: UTI89_C1266